One subsystem of AGORA2 Cutibacterium acnes HL087PA2, a genome-scale metabolic model of Cutibacterium acnes HL087PA2, version 2.01: 28 reactions and 28 genes.

reaction | equation | compartment | EC | gene rule | PMID
Cobinamide adenyltransferase | ATP + Cobinamide + H+ ⇌ Adenosyl cobinamide + triphosphate(5-) | cytosol | 2.5.1.17 | HMPREF9580_RS00980 | -
Adenosyl cobinamide kinase | Adenosyl cobinamide + ATP → Adenosyl cobinamide phosphate + ADP + H+ | cytosol | 2.7.1.156 | WP_002525255.1 or HMPREF9580_RS03205 | -
Adenosyl cobinamide phosphate guanyltransferase | Adenosyl cobinamide phosphate + GTP + H+ → Adenosine-GDP-cobinamide + Diphosphate | cytosol | 2.7.1.156 | 765082.3.2204_35.peg | -
Adenosylcobalamin 5-phosphate synthase | Adenosine-GDP-cobinamide + N1-(alpha-D-ribosyl)-5,6-dimethylbenzimidazole → Adenosylcobalamin + GMP + H+ | cytosol | 3.1.3.73 | 765082.3.2205_37.peg | -
Adenosyl cobinamide kinase (GTP) | Adenosyl cobinamide + GTP → Adenosyl cobinamide phosphate + GDP + H+ | cytosol | 2.7.1.156 | HMPREF9580_RS03205 or WP_002525255.1 | -
precorrin-3B C17-methyltransferase | S-Adenosyl-L-methionine + cobalt-precorrin 3 → S-Adenosyl-L-homocysteine + cobalt-precorrin 4 | cytosol | 2.1.1.131 | 765082.3.2185_9.peg | -
S adenosyl L methionine precorrin 1 C methyltransferase | S-Adenosyl-L-methionine + Precorrin 1 ⇌ S-Adenosyl-L-homocysteine + dihydrosirohydrochlorin | cytosol | - | HMPREF9580_RS00970 or HMPREF9580_RS01045 or HMPREF9580_RS01490 | -
S adenosyl L methionine uroporphyrinogen III C methyltransferase | S-Adenosyl-L-methionine + Uroporphyrinogen III ⇌ S-Adenosyl-L-homocysteine + H+ + Precorrin 1 | cytosol | - | HMPREF9580_RS01490 or HMPREF9580_RS01045 or HMPREF9580_RS00970 | -
precorrin-2 C20-methyltransferase | S-Adenosyl-L-methionine + dihydrosirohydrochlorin → S-Adenosyl-L-homocysteine + H+ + Precorrin 3 A | cytosol | 2.1.1.130 | 765082.3.2183.peg | -
sirohydrochlorin dehydrogenase (NAD) | dihydrosirohydrochlorin + NAD+ → H+ + NADH + sirohydrochlorin | cytosol | 1.3.1.76, 2.1.1.107 | 765082.3.2091_2.peg or 765082.3.2186_1_2.peg or 765082.3.2186_1_2.peg or 765082.3.2202_2.peg | -
sirohydrochlorin ferrochelatase | Fe2+ + sirohydrochlorin → 3 H+ + Siroheme | cytosol | 2.1.1.107, 1.3.1.76, 4.99.1.4 | - | -
precorrin-6A reductase | cobalt-precorrin 6 + H+ + NADPH → cobalt-dihydro-precorrin 6 + NADP+ | cytosol | 1.3.1.54 | 765082.3.2203_15.peg | -
precorrin-6Y C5,15-methyltransferase (decarboxylating) | 2 S-Adenosyl-L-methionine + cobalt-dihydro-precorrin 6 → 2 S-Adenosyl-L-homocysteine + CO2 + cobalt-precorrin 8 + H+ | cytosol | 2.1.1.132 | 765082.3.2199_21.peg | -
precorrin-8X methylmutase | cobalt-precorrin 8 ⇌ Cobyrinate | cytosol | 5.4.1.2 | 765082.3.2193_24.peg | -
Cob(II)yrinate a,c-diamide synthase (glutamine-hydrolysing) | 2 ATP + Cobyrinate + 2 L-glutamine + H2O → 2 ADP + Cob(II)yrinate a,c diamide + 2 L-glutamate + H+ + Diphosphate | cytosol | 6.3.1.- | 765082.3.2201_27.peg | -
cob(II)yrinic acid a,c-diamide reductase | 2 Cob(II)yrinate a,c diamide + NADH → 2 Cob(I)yrinate a,c diamide + H+ + NAD+ | cytosol | 1.16.8.1 | HMPREF9580_RS05630 | -
cob(I)yrinic acid a,c-diamide adenosyltransferase | ATP + Cob(I)yrinate a,c diamide + H+ → Adenosyl cobyrinate diamide + triphosphate(5-) | cytosol | 2.5.1.17 | 765082.3.1482_31.peg or 765082.3.2200_31.peg | -
adenosylcobyric acid synthase (glutamine-hydrolysing) | Adenosyl cobyrinate diamide + 4 ATP + 4 L-glutamine + 4 H2O → adenosyl-cobyric acid + 4 ADP + 4 L-glutamate + 4 H+ + 4 phosphate | cytosol | 6.3.5.10 | 765082.3.2182.peg | -
adenosylcobinamide-phosphate synthase | adenosyl-cobyric acid + D-1-Aminopropan-2-ol O-phosphate + ATP → Adenosyl cobinamide phosphate + ADP + H+ + phosphate | cytosol | 6.3.1.10 | 765082.3.2181_33.peg | -
Oxygen Independent coproporphyrinogen-III oxidase | 2 S-Adenosyl-L-methionine + Coproporphyrinogen III → 2 CO2 + 2 5-Deoxyadenosine + 2 L-methionine + Protoporphyrinogen IX | cytosol | 1.3.99.22 | - | -
precorrin-3B C17-methyltransferase | S-Adenosyl-L-methionine + Precorrin 3B → S-Adenosyl-L-homocysteine + 3 H+ + Precorrin 4 | cytosol | 2.1.1.131 | 765082.3.2185_9.peg | -
precorrin-4 C11-methyltransferase | S-Adenosyl-L-methionine + Precorrin 4 → S-Adenosyl-L-homocysteine + H+ + Precorrin 5 | cytosol | 2.1.1.133 | 765082.3.2184.peg | -
Precorrin 5 <=> Precorrin 6X | S-Adenosyl-L-methionine + H2O + Precorrin 5 → Acetate + S-Adenosyl-L-homocysteine + H+ + Precorrin 6A | cytosol | 2.1.1.152 | 765082.3.2397.peg | -
precorrin-6A reductase | H+ + NADPH + Precorrin 6A → NADP+ + Precorrin 6B | cytosol | 1.3.1.54 | 765082.3.2203_15.peg | -
precorrin-8X methylmutase | H+ + Precorrin 8 → Hydrogenobyrinate | cytosol | 5.4.1.2 | 765082.3.2193_24.peg | -
Hydrogenobyrinate  <=> Hydrogenobyrinate a,c diamide | 2 ATP + 2 L-glutamine + H2O + Hydrogenobyrinate → 2 ADP + 2 L-glutamate + H+ + Hydrogenobyrinate a,c diamide + Diphosphate | cytosol | 6.3.5.9, 6.3.5.11 | 765082.3.2201_27.peg | -
cobaltochelatase | ATP + Co2+ + H2O + Hydrogenobyrinate a,c diamide → ADP + Cob(II)yrinate a,c diamide + 3 H+ + phosphate | cytosol | 6.6.1.2 | 765082.3.1033_48_47.peg or 765082.3.1033_48_47.peg or 765082.3.1034_48_47.peg or 765082.3.1034_48_47.peg or 765082.3.1864_48.peg or 765082.3.1865_48_47.peg or 765082.3.1865_48_47.peg | -
alpha-ribazole 5-phosphate phosphatase | N1-(5-Phospho-alpha-D-ribosyl)-5,6-dimethylbenzimidazole + H2O → phosphate + N1-(alpha-D-ribosyl)-5,6-dimethylbenzimidazole | cytosol | 3.1.3.- | - | -

Subsystem: Vitamin B12 metabolism